iJN1463 (areias03/tmCOM): Pyrimidine catabolism
Organism: an organism or community that the file does not name
5 reactions.
The model file names no subsystems; reactions are grouped by the subsystem or pathway that their identifiers have in BiGG, VMH, KEGG or MetaCyc, so a group may be only a fragment of its pathway.

reaction | equation | compartment | EC | gene rule | PMID
Dihydropyrimidinase (5,6-dihydrouracil) | 5,6-dihydrouracil + H2O → N-Carbamoyl-beta-alanine + H+ | cytosol | 3.5.2.2 | - | -
B-ureidopropionase | N-Carbamoyl-beta-alanine + H2O + 2 H+ → Beta-Alanine + CO2 + Ammonium | cytosol | 3.5.1.6 | - | -
Dihydropyrimidinase (dihydrothymine) | 5,6-Dihydrothymine + H2O → 3-Ureidoisobutyrate + H+ | cytosol | 3.5.2.2 | - | -
Dihydrouracil dehydrogenase (NADP) | 5,6-dihydrouracil + NADP+ ⇌ H+ + NADPH + Uracil | cytosol | 1.3.1.2 | - | -
Dihydrothymin dehydrogenase (NADP) | 5,6-Dihydrothymine + NADP+ ⇌ H+ + NADPH + Thymine C5H6N2O2 | cytosol | 1.3.1.2 | - | -